# Folate biosynthesis - Campylobacter jejuni 4031
KEGG pathway cjx00790
Organism: Campylobacter jejuni 4031 (Prokaryotes > Bacteria > Campylobacterota > Campylobacter)
Genes are placed on KEGG's reference pathway by orthology. The organism may not use every step.
Only part of this genome's gene assignments is listed here.
Class: Metabolism > Metabolism of cofactors and vitamins

## PreQ1 biosynthesis, GTP => 7-Aminomethyl-7-deazaguanine (module M00988, complete in this genome)
Step 1: GTP => Formamidopyrimidine nucleoside triphosphate. GTP + H2O <=> Formamidopyrimidine nucleoside triphosphate (R00428, EC 3.5.4.16). Catalysed by GTP cyclohydrolase IA: BN867_01780; GTP cyclohydrolase I: BN867_07210.
Step 2: Formamidopyrimidine nucleoside triphosphate => 2,5-Diaminopyrimidine nucleoside triphosphate. Formamidopyrimidine nucleoside triphosphate + H2O <=> 2,5-Diaminopyrimidine nucleoside triphosphate + Formate (R05046, EC 3.5.4.16). Catalysed by GTP cyclohydrolase IA: BN867_01780; GTP cyclohydrolase I: BN867_07210.
Step 3: 2,5-Diaminopyrimidine nucleoside triphosphate <=> 2,5-Diamino-6-(5'-triphosphoryl-3',4'-trihydroxy-2'-oxopentyl)-amino-4-oxopyrimidine (R05048, EC 3.5.4.16). Catalysed by GTP cyclohydrolase IA: BN867_01780; GTP cyclohydrolase I: BN867_07210.
Step 4: 2,5-Diamino-6-(5'-triphosphoryl-3',4'-trihydroxy-2'-oxopentyl)-amino-4-oxopyrimidine => 7,8-Dihydroneopterin 3'-triphosphate. 7,8-Dihydroneopterin 3'-triphosphate + H2O <=> 2,5-Diamino-6-(5'-triphosphoryl-3',4'-trihydroxy-2'-oxopentyl)-amino-4-oxopyrimidine (R04639, EC 3.5.4.16). Catalysed by GTP cyclohydrolase IA: BN867_01780; GTP cyclohydrolase I: BN867_07210.
Step 5: 7,8-Dihydroneopterin 3'-triphosphate => 6-Carboxy-5,6,7,8-tetrahydropterin. 7,8-Dihydroneopterin 3'-triphosphate + H2O <=> 6-Carboxy-5,6,7,8-tetrahydropterin + Acetaldehyde + Triphosphate (R09959, EC 4.1.2.50). Catalysed by 6-pyruvoyltetrahydropterin/6-carboxytetrahydropterin synthase: BN867_01510.
Step 6: 6-Carboxy-5,6,7,8-tetrahydropterin => 7-Carboxy-7-carbaguanine. 6-Carboxy-5,6,7,8-tetrahydropterin <=> 7-Carboxy-7-carbaguanine + Ammonia (R10002, EC 4.3.99.3). Catalysed by 7-carboxy-7-deazaguanine synthase: BN867_01520.
Step 7: 7-Carboxy-7-carbaguanine => 7-Cyano-7-carbaguanine. 2 ATP + Ammonia + 7-Carboxy-7-carbaguanine <=> 2 AMP + 2 Diphosphate + 7-Cyano-7-carbaguanine (R09978, EC 6.3.4.20). Catalysed by 7-cyano-7-deazaguanine synthase: BN867_00150.
Step 8: 7-Cyano-7-carbaguanine => 7-Aminomethyl-7-carbaguanine. 7-Aminomethyl-7-carbaguanine + 2 NADP+ <=> 7-Cyano-7-carbaguanine + 2 NADPH + 2 H+ (R07605, EC 1.7.1.13). Catalysed by 7-cyano-7-deazaguanine reductase: BN867_16950.

## Molybdenum cofactor biosynthesis, GTP => molybdenum cofactor (module M00880, complete in this genome)
Step 1: GTP => (8S)-3',8-Cyclo-7,8-dihydroguanosine 5'-triphosphate. GTP + S-Adenosyl-L-methionine + Reduced acceptor <=> (8S)-3',8-Cyclo-7,8-dihydroguanosine 5'-triphosphate + 5'-Deoxyadenosine + L-Methionine + Acceptor (R09394, EC 4.1.99.22). Catalysed by GTP 3',8-cyclase: BN867_01530.
Step 2: (8S)-3',8-Cyclo-7,8-dihydroguanosine 5'-triphosphate => Precursor Z. (8S)-3',8-Cyclo-7,8-dihydroguanosine 5'-triphosphate + H2O <=> Precursor Z + Diphosphate (R11372, EC 4.6.1.17). Catalysed by cyclic pyranopterin monophosphate synthase: BN867_02270.
Step 3: Precursor Z => Molybdopterin. Precursor Z + 2 Thiocarboxy-[sulfur-carrier protein] <=> Molybdopterin + 2 Sulfur-carrier protein (R09395, EC 2.8.1.12). Catalysed by molybdopterin synthase catalytic subunit: BN867_14880.
Step 4: Molybdopterin => Adenylated molybdopterin. ATP + Molybdopterin <=> Diphosphate + Adenylated molybdopterin (R09726, EC 2.7.7.75). Catalysed by molybdopterin adenylyltransferase: BN867_07410.
Step 5: Adenylated molybdopterin => Molybdoenzyme molybdenum cofactor. Adenylated molybdopterin + Molybdate <=> Molybdoenzyme molybdenum cofactor + AMP + H2O (R09735, EC 2.10.1.1). Catalysed by molybdopterin molybdotransferase: BN867_08530, BN867_14890.

## Tetrahydrofolate biosynthesis, GTP => THF (module M00126, partly present)
Step 1: GTP => Formamidopyrimidine nucleoside triphosphate. Reaction R00428 (BN867_01780, BN867_07210), as in step 1 of module M00988.
Step 2: Formamidopyrimidine nucleoside triphosphate => 2,5-Diaminopyrimidine nucleoside triphosphate. Reaction R05046 (BN867_01780, BN867_07210), as in step 2 of module M00988.
Step 3: 2,5-Diaminopyrimidine nucleoside triphosphate => 2,5-Diamino-6-(5'-triphosphoryl-3',4'-trihydroxy-2'-oxopentyl)-amino-4-oxopyrimidine. Reaction R05048 (BN867_01780, BN867_07210), as in step 3 of module M00988.
Step 4: 2,5-Diamino-6-(5'-triphosphoryl-3',4'-trihydroxy-2'-oxopentyl)-amino-4-oxopyrimidine => 7,8-Dihydroneopterin 3'-triphosphate. Reaction R04639 (BN867_01780, BN867_07210), as in step 4 of module M00988.
Step 5: 7,8-Dihydroneopterin 3'-triphosphate => Dihydroneopterin phosphate. Reaction R04638.
Step 6: Dihydroneopterin phosphate => 7,8-Dihydroneopterin. Reaction R04621.
Step 7: 7,8-Dihydroneopterin => 6-(Hydroxymethyl)-7,8-dihydropterin. 7,8-Dihydroneopterin <=> Glycolaldehyde + 6-(Hydroxymethyl)-7,8-dihydropterin (R03504, EC 4.1.2.25). Catalysed by 7,8-dihydroneopterin aldolase/epimerase/oxygenase: BN867_03310.
Step 8: 6-(Hydroxymethyl)-7,8-dihydropterin => 6-Hydroxymethyl-7,8-dihydropterin diphosphate. ATP + 6-(Hydroxymethyl)-7,8-dihydropterin <=> AMP + 6-Hydroxymethyl-7,8-dihydropterin diphosphate (R03503, EC 2.7.6.3). Catalysed by 2-amino-4-hydroxy-6-hydroxymethyldihydropteridine diphosphokinase: BN867_00570.
Step 9: From the product of step 7: 6-(Hydroxymethyl)-7,8-dihydropterin => Dihydropteroate. 6-(Hydroxymethyl)-7,8-dihydropterin + 4-Aminobenzoate <=> Dihydropteroate + H2O (R03066, EC 2.5.1.15). Catalysed by dihydropteroate synthase: BN867_05940.
Step 10: From the product of step 8: 6-Hydroxymethyl-7,8-dihydropterin diphosphate => Dihydropteroate. 6-Hydroxymethyl-7,8-dihydropterin diphosphate + 4-Aminobenzoate <=> Diphosphate + Dihydropteroate (R03067, EC 2.5.1.15). Catalysed by dihydropteroate synthase: BN867_05940.
Step 11: Dihydropteroate => Dihydrofolate. ATP + Dihydropteroate + L-Glutamate <=> ADP + Orthophosphate + Dihydrofolate (R02237, EC 6.3.2.12, 6.3.2.17). Catalysed by dihydrofolate synthase / folylpolyglutamate synthase: BN867_10800.
Step 12: Dihydrofolate <=> Tetrahydrofolate. Reaction R00936 or R00939.

## Further reactions
  GTP => 2,5-Diamino-6-(5-phospho-D-ribosylamino)pyrimidin-4(3H)-one. GTP + 4 H2O <=> Formate + 2,5-Diamino-6-(5-phospho-D-ribosylamino)pyrimidin-4(3H)-one + 2 Orthophosphate (R00425, EC 3.5.4.25). Catalysed by GTP cyclohydrolase II: BN867_09840; 3,4-dihydroxy 2-butanone 4-phosphate synthase / GTP cyclohydrolase II: BN867_05810.
  7,8-Dihydroneopterin 3'-triphosphate => 6-Pyruvoyltetrahydropterin. 7,8-Dihydroneopterin 3'-triphosphate <=> 6-Pyruvoyltetrahydropterin + Triphosphate (R04286, EC 4.2.3.12). Catalysed by 6-pyruvoyltetrahydropterin/6-carboxytetrahydropterin synthase: BN867_01510.
  7,8-Dihydroneopterin => 7,8-Dihydroxanthopterin. 7,8-Dihydroneopterin + Oxygen <=> 7,8-Dihydroxanthopterin + Formate + Glycolaldehyde (R11037, EC 1.13.11.81). Catalysed by 7,8-dihydroneopterin aldolase/epimerase/oxygenase: BN867_03310.
  7,8-Dihydroneopterin <=> 7,8-Dihydromonapterin (R11073, EC 5.1.99.8). Catalysed by 7,8-dihydroneopterin aldolase/epimerase/oxygenase: BN867_03310.
  Tetrahydrofolate <=> THF-L-glutamate. ATP + Tetrahydrofolate + L-Glutamate <=> ADP + Orthophosphate + THF-L-glutamate (R00942, EC 6.3.2.17). Catalysed by dihydrofolate synthase / folylpolyglutamate synthase: BN867_10800.
  Molybdoenzyme molybdenum cofactor => Guanylyl molybdenum cofactor. Molybdoenzyme molybdenum cofactor + GTP <=> Guanylyl molybdenum cofactor + Diphosphate (R11581, EC 2.7.7.77). Catalysed by molybdenum cofactor guanylyltransferase: BN867_13340.
  Chorismate => 4-Amino-4-deoxychorismate. Chorismate + L-Glutamine <=> 4-Amino-4-deoxychorismate + L-Glutamate (R01716, EC 2.6.1.85). Catalysed by para-aminobenzoate synthetase component II: BN867_08570; para-aminobenzoate synthetase / 4-amino-4-deoxychorismate lyase: BN867_08580.
  4-Amino-4-deoxychorismate => 4-Aminobenzoate. 4-Amino-4-deoxychorismate <=> 4-Aminobenzoate + Pyruvate (R05553, EC 4.1.3.38). Catalysed by para-aminobenzoate synthetase / 4-amino-4-deoxychorismate lyase: BN867_08580.
  THF-polyglutamate <=> THF-polyglutamate. ATP + THF-polyglutamate(n) + L-Glutamate <=> ADP + Orthophosphate + THF-polyglutamate(n+1) (R04241, EC 6.3.2.17). Catalysed by dihydrofolate synthase / folylpolyglutamate synthase: BN867_10800.

## Modules complete in this genome
  Molybdenum cofactor biosynthesis, GTP => molybdenum cofactor (M00880)
  PreQ1 biosynthesis, GTP => 7-Aminomethyl-7-deazaguanine (M00988)
